A KEGG organism pathway
Organism: Candidatus Portiera aleyrodidarum MED (Bemisia tabaci) (Prokaryotes > Bacteria > other Gammaproteobacteria > Portiera)
The steps and any description are KEGG's general ones. This genome's genes are matched to them by orthology.

## Reactions
  L-Selenocysteine => L-Alanine + Hydrogen selenide. L-Selenocysteine + Reduced acceptor <=> Hydrogen selenide + L-Alanine + Acceptor (R03599, EC 4.4.1.16). Catalysed by cysteine desulfurase / selenocysteine lyase: O3E_00335.
  Selenohomocysteine => L-Selenomethionine. Selenohomocysteine + 5-Methyltetrahydropteroyltri-L-glutamate <=> L-Selenomethionine + Tetrahydropteroyltri-L-glutamate (R09365, EC 2.1.1.14). Catalysed by 5-methyltetrahydropteroyltriglutamate--homocysteine methyltransferase: O3E_01000.

Name of this pathway: Selenocompound metabolism - Candidatus Portiera aleyrodidarum MED (Bemisia tabaci)
KEGG pathway paly00450
Class: Metabolism > Metabolism of other amino acids
